Pathway: Biosynthesis of cofactors - Bacillus tequilensis (part 1 of 2)
KEGG pathway bteq01240
Organism: Bacillus tequilensis (Prokaryotes > Bacteria > Bacilli > Bacillus)
Derived from the reference map by orthology, which does not show that the pathway is active here.
Only part of this genome's gene assignments is listed here.
Class: Pathway map

## Riboflavin biosynthesis, plants and bacteria, GTP => riboflavin/FMN/FAD (module M00125, complete in this genome)
1. GTP => 2,5-Diamino-6-(5-phospho-D-ribosylamino)pyrimidin-4(3H)-one. GTP + 4 H2O <=> Formate + 2,5-Diamino-6-(5-phospho-D-ribosylamino)pyrimidin-4(3H)-one + 2 Orthophosphate (R00425, EC 3.5.4.25). Catalysed by 3,4-dihydroxy 2-butanone 4-phosphate synthase / GTP cyclohydrolase II: G4P54_12175.
2. 2,5-Diamino-6-(5-phospho-D-ribosylamino)pyrimidin-4(3H)-one => 5-Amino-6-(5'-phosphoribosylamino)uracil. 2,5-Diamino-6-(5-phospho-D-ribosylamino)pyrimidin-4(3H)-one + H2O <=> 5-Amino-6-(5'-phosphoribosylamino)uracil + Ammonia (R03459, EC 3.5.4.26). Catalysed by diaminohydroxyphosphoribosylaminopyrimidine deaminase / 5-amino-6-(5-phosphoribosylamino)uracil reductase: ribD (G4P54_12185).
3. 5-Amino-6-(5'-phosphoribosylamino)uracil => 5-Amino-6-(5'-phospho-D-ribitylamino)uracil. 5-Amino-6-(5'-phospho-D-ribitylamino)uracil + NADP+ <=> 5-Amino-6-(5'-phosphoribosylamino)uracil + NADPH + H+ (R03458, EC 1.1.1.193). Catalysed by diaminohydroxyphosphoribosylaminopyrimidine deaminase / 5-amino-6-(5-phosphoribosylamino)uracil reductase: ribD.
4. 5-Amino-6-(5'-phospho-D-ribitylamino)uracil => 5-Amino-6-(1-D-ribitylamino)uracil. 5-Amino-6-(5'-phospho-D-ribitylamino)uracil + H2O <=> 5-Amino-6-(1-D-ribitylamino)uracil + Orthophosphate (R07280, EC 3.1.3.104). Catalysed by 5-amino-6-(5-phospho-D-ribitylamino)uracil phosphatase: G4P54_02220, G4P54_05860, G4P54_18425.
5. New starting compound: D-Ribulose 5-phosphate => L-3,4-Dihydroxybutan-2-one 4-phosphate. D-Ribulose 5-phosphate <=> L-3,4-Dihydroxybutan-2-one 4-phosphate + Formate (R07281, EC 4.1.99.12). Catalysed by 3,4-dihydroxy 2-butanone 4-phosphate synthase / GTP cyclohydrolase II: G4P54_12175.
6. 5-Amino-6-(1-D-ribitylamino)uracil + L-3,4-Dihydroxybutan-2-one 4-phosphate => 6,7-Dimethyl-8-(D-ribityl)lumazine. 5-Amino-6-(1-D-ribitylamino)uracil + L-3,4-Dihydroxybutan-2-one 4-phosphate <=> 6,7-Dimethyl-8-(D-ribityl)lumazine + 2 H2O + Orthophosphate (R04457, EC 2.5.1.78). Catalysed by 6,7-dimethyl-8-ribityllumazine synthase: ribH (G4P54_12170).
7. 6,7-Dimethyl-8-(D-ribityl)lumazine => Riboflavin. 2 6,7-Dimethyl-8-(D-ribityl)lumazine <=> Riboflavin + 5-Amino-6-(1-D-ribitylamino)uracil (R00066, EC 2.5.1.9). Catalysed by riboflavin synthase: ribE (G4P54_12180).
8. Riboflavin => FMN. ATP + Riboflavin <=> ADP + FMN (R00549, EC 2.7.1.26). Catalysed by riboflavin kinase: G4P54_14935; riboflavin kinase / FMN adenylyltransferase: ribF (G4P54_08695).
9. FMN => FAD. ATP + FMN <=> Diphosphate + FAD (R00161, EC 2.7.7.2). Catalysed by riboflavin kinase / FMN adenylyltransferase: ribF.

## Menaquinone biosynthesis, chorismate (+ polyprenyl-PP) => menaquinol (module M00116, complete in this genome)
1. Chorismate <=> Isochorismate (R01717, EC 5.4.4.2). Catalysed by menaquinone-specific isochorismate synthase: G4P54_15610.
2. Isochorismate => 2-Succinyl-5-enolpyruvyl-6-hydroxy-3-cyclohexene-1-carboxylate. Isochorismate + 2-Oxoglutarate <=> 2-Succinyl-5-enolpyruvyl-6-hydroxy-3-cyclohexene-1-carboxylate + CO2 (R08165, EC 2.2.1.9). Catalysed by 2-succinyl-5-enolpyruvyl-6-hydroxy-3-cyclohexene-1-carboxylate synthase: menD (G4P54_15605).
3. 2-Succinyl-5-enolpyruvyl-6-hydroxy-3-cyclohexene-1-carboxylate => (1R,6R)-6-Hydroxy-2-succinylcyclohexa-2,4-diene-1-carboxylate. 2-Succinyl-5-enolpyruvyl-6-hydroxy-3-cyclohexene-1-carboxylate <=> (1R,6R)-6-Hydroxy-2-succinylcyclohexa-2,4-diene-1-carboxylate + Pyruvate (R08166, EC 4.2.99.20). Catalysed by 2-succinyl-6-hydroxy-2,4-cyclohexadiene-1-carboxylate synthase: menH (G4P54_15600).
4. (1R,6R)-6-Hydroxy-2-succinylcyclohexa-2,4-diene-1-carboxylate => 2-Succinylbenzoate. 2-Succinylbenzoate + H2O <=> (1R,6R)-6-Hydroxy-2-succinylcyclohexa-2,4-diene-1-carboxylate (R04031, EC 4.2.1.113). Catalysed by o-succinylbenzoate synthase: menC (G4P54_15585).
5. 2-Succinylbenzoate => 2-Succinylbenzoyl-CoA. ATP + 2-Succinylbenzoate + CoA <=> AMP + Diphosphate + 2-Succinylbenzoyl-CoA (R04030, EC 6.2.1.26). Catalysed by o-succinylbenzoate---CoA ligase: menE (G4P54_15590).
6. 2-Succinylbenzoyl-CoA => 1,4-Dihydroxy-2-naphthoyl-CoA. 2-Succinylbenzoyl-CoA <=> 1,4-Dihydroxy-2-naphthoyl-CoA + H2O (R07263, EC 4.1.3.36). Catalysed by naphthoate synthase: menB (G4P54_15595).
7. 1,4-Dihydroxy-2-naphthoyl-CoA => 1,4-Dihydroxy-2-naphthoate. 1,4-Dihydroxy-2-naphthoyl-CoA + H2O <=> 1,4-Dihydroxy-2-naphthoate + CoA (R07262, EC 3.1.2.28). Catalysed by 1,4-dihydroxy-2-naphthoyl-CoA hydrolase: G4P54_16150.
8. 1,4-Dihydroxy-2-naphthoate + all-trans-Polyprenyl diphosphate => Demethylmenaquinol. all-trans-Polyprenyl diphosphate + 1,4-Dihydroxy-2-naphthoate <=> Demethylmenaquinol + Diphosphate + CO2 (R10757, EC 2.5.1.74). Catalysed by 1,4-dihydroxy-2-naphthoate polyprenyltransferase: G4P54_19805.
9. Demethylmenaquinol => Menaquinol. Demethylmenaquinol + S-Adenosyl-L-methionine <=> Menaquinol + S-Adenosyl-L-homocysteine (R09736, EC 2.1.1.163). Catalysed by demethylmenaquinone methyltransferase / 2-methoxy-6-polyprenyl-1,4-benzoquinol methylase: menG (G4P54_11915).

## Heme biosynthesis, bacteria, glutamyl-tRNA => coproporphyrin III => heme (module M00926, complete in this genome)
1. L-Glutamyl-tRNA(Glu) => (S)-4-Amino-5-oxopentanoate. L-Glutamyl-tRNA(Glu) + NADPH + H+ <=> (S)-4-Amino-5-oxopentanoate + tRNA(Glu) + NADP+ (R04109, EC 1.2.1.70). Catalysed by glutamyl-tRNA reductase: G4P54_14355.
2. (S)-4-Amino-5-oxopentanoate => 5-Aminolevulinate. 5-Aminolevulinate <=> (S)-4-Amino-5-oxopentanoate (R02272, EC 5.4.3.8). Catalysed by glutamate-1-semialdehyde 2,1-aminomutase: G4P54_04550, hemL (G4P54_14330).
3. 5-Aminolevulinate => Porphobilinogen. 2 5-Aminolevulinate <=> Porphobilinogen + 2 H2O (R00036, EC 4.2.1.24). Catalysed by porphobilinogen synthase: hemB (G4P54_14335).
4. Porphobilinogen => Hydroxymethylbilane. 4 Porphobilinogen + H2O <=> Hydroxymethylbilane + 4 Ammonia (R00084, EC 2.5.1.61). Catalysed by hydroxymethylbilane synthase: hemC (G4P54_14345).
5. Hydroxymethylbilane => Uroporphyrinogen III. Hydroxymethylbilane <=> Uroporphyrinogen III + H2O (R03165, EC 4.2.1.75). Catalysed by uroporphyrinogen-III synthase: G4P54_06470, G4P54_14340; uroporphyrinogen III methyltransferase / synthase: cobA (G4P54_01850).
6. Uroporphyrinogen III => Coproporphyrinogen III. Uroporphyrinogen III <=> Coproporphyrinogen III + 4 CO2 (R03197, EC 4.1.1.37). Catalysed by uroporphyrinogen decarboxylase: hemE (G4P54_05375).
7. Coproporphyrinogen III => Coproporphyrin III. Coproporphyrinogen III + 3 Oxygen <=> Coproporphyrin III + 3 Hydrogen peroxide (R04178, EC 1.3.3.15). Catalysed by protoporphyrinogen/coproporphyrinogen III oxidase: hemY (G4P54_05385).
8. Coproporphyrin III => Fe-coproporphyrin III. Fe-coproporphyrin III + 2 H+ <=> Coproporphyrin III + Fe2+ (R11329, EC 4.99.1.9). Catalysed by protoporphyrin/coproporphyrin ferrochelatase: hemH (G4P54_05380).
9. Fe-coproporphyrin III => Heme. Fe-coproporphyrin III + 2 Hydrogen peroxide <=> Heme + 2 CO2 + 4 H2O (R11522, EC 1.3.98.5). Catalysed by hydrogen peroxide-dependent heme synthase: G4P54_19425.

## Thiamine biosynthesis, prokaryotes, AIR (+ DXP/glycine) => TMP/TPP (module M00895, complete in this genome)
1. Sulfur-carrier protein => Adenylyl-[sulfur-carrier protein]. Sulfur-carrier protein + ATP <=> Adenylyl-[sulfur-carrier protein] + Diphosphate (R07459, EC 2.7.7.73). Catalysed by sulfur carrier protein ThiS adenylyltransferase: G4P54_06155.
2. Adenylyl-[sulfur-carrier protein] => Thiocarboxy-[sulfur-carrier protein]. [Enzyme]-S-sulfanylcysteine + Adenylyl-[sulfur-carrier protein] + Reduced acceptor <=> AMP + Thiocarboxy-[sulfur-carrier protein] + [Enzyme]-cysteine + Acceptor (R07461, EC 2.8.1.4). Catalysed by tRNA uracil 4-sulfurtransferase: thiI (G4P54_15070).
3. New starting compound: Glycine => Iminoglycine. Glycine + Oxygen <=> Iminoglycine + Hydrogen peroxide (R07463, EC 1.4.3.19). Catalysed by glycine oxidase: thiO (G4P54_06140).
4. 1-Deoxy-D-xylulose 5-phosphate + Iminoglycine + Thiocarboxy-[sulfur-carrier protein] => 2-[(2R,5Z)-2-Carboxy-4-methylthiazol-5(2H)-ylidene]ethyl phosphate. 1-Deoxy-D-xylulose 5-phosphate + Iminoglycine + Thiocarboxy-[sulfur-carrier protein] <=> 2-[(2R,5Z)-2-Carboxy-4-methylthiazol-5(2H)-ylidene]ethyl phosphate + Sulfur-carrier protein + 2 H2O (R10247, EC 2.8.1.10). Catalysed by thiazole synthase: thiG (G4P54_06150).
5. 2-[(2R,5Z)-2-Carboxy-4-methylthiazol-5(2H)-ylidene]ethyl phosphate <=> 2-(2-Carboxy-4-methylthiazol-5-yl)ethyl phosphate (R09977, EC 5.3.99.10). Catalysed by thiazole tautomerase (transcriptional regulator TenI): tenI (G4P54_06135).
6. New starting compound: Aminoimidazole ribotide => 4-Amino-2-methyl-5-(phosphooxymethyl)pyrimidine. Aminoimidazole ribotide + S-Adenosyl-L-methionine <=> 4-Amino-2-methyl-5-(phosphooxymethyl)pyrimidine + 5'-Deoxyadenosine + L-Methionine + Formate + CO (R03472, EC 4.1.99.17). Catalysed by phosphomethylpyrimidine synthase: thiC (G4P54_04690).
7. 4-Amino-2-methyl-5-(phosphooxymethyl)pyrimidine => 4-Amino-5-hydroxymethyl-2-methylpyrimidine diphosphate. ATP + 4-Amino-2-methyl-5-(phosphooxymethyl)pyrimidine <=> ADP + 4-Amino-5-hydroxymethyl-2-methylpyrimidine diphosphate (R04509, EC 2.7.4.7). Catalysed by hydroxymethylpyrimidine/phosphomethylpyrimidine kinase: thiD (G4P54_06160).
8. 4-Amino-5-hydroxymethyl-2-methylpyrimidine diphosphate + 2-(2-Carboxy-4-methylthiazol-5-yl)ethyl phosphate => Thiamin monophosphate. 4-Amino-5-hydroxymethyl-2-methylpyrimidine diphosphate + 2-(2-Carboxy-4-methylthiazol-5-yl)ethyl phosphate <=> Thiamin monophosphate + Diphosphate + CO2 (R10712, EC 2.5.1.3). Catalysed by thiamine-phosphate pyrophosphorylase: G4P54_19700.
9. Thiamin monophosphate => Thiamin diphosphate. ATP + Thiamin monophosphate <=> ADP + Thiamin diphosphate (R00617, EC 2.7.4.16). Catalysed by thiamine-monophosphate kinase: G4P54_03255.

## Siroheme biosynthesis, glutamyl-tRNA => siroheme (module M00846, complete in this genome)
1. L-Glutamyl-tRNA(Glu) => (S)-4-Amino-5-oxopentanoate. Reaction R04109 (G4P54_14355), as in step 1 of module M00926.
2. (S)-4-Amino-5-oxopentanoate => 5-Aminolevulinate. Reaction R02272 (G4P54_04550, hemL), as in step 2 of module M00926.
3. 5-Aminolevulinate => Porphobilinogen. Reaction R00036 (hemB), as in step 3 of module M00926.
4. Porphobilinogen => Hydroxymethylbilane. Reaction R00084 (hemC), as in step 4 of module M00926.
5. Hydroxymethylbilane => Uroporphyrinogen III. Reaction R03165 (G4P54_06470, G4P54_14340, cobA), as in step 5 of module M00926.
6. Uroporphyrinogen III => Precorrin 2. 2 S-Adenosyl-L-methionine + Uroporphyrinogen III <=> 2 S-Adenosyl-L-homocysteine + Precorrin 2 (R03194, EC 2.1.1.107). Catalysed by uroporphyrin-III C-methyltransferase: cobA (G4P54_08160); uroporphyrinogen III methyltransferase / synthase: cobA.
7. Precorrin 2 => Sirohydrochlorin. Precorrin 2 + NAD+ <=> Sirohydrochlorin + NADH + H+ (R03947, EC 1.3.1.76). Catalysed by precorrin-2 dehydrogenase: G4P54_08170.
8. Sirohydrochlorin => Siroheme. Siroheme + 2 H+ <=> Fe2+ + Sirohydrochlorin (R02864, EC 4.99.1.4). Catalysed by sirohydrochlorin ferrochelatase: G4P54_08165.

## Tetrahydrofolate biosynthesis, GTP => THF (module M00126, complete in this genome)
1. GTP => Formamidopyrimidine nucleoside triphosphate. GTP + H2O <=> Formamidopyrimidine nucleoside triphosphate (R00428, EC 3.5.4.16). Catalysed by GTP cyclohydrolase IA: folE (G4P54_11930).
2. Formamidopyrimidine nucleoside triphosphate => 2,5-Diaminopyrimidine nucleoside triphosphate. Formamidopyrimidine nucleoside triphosphate + H2O <=> 2,5-Diaminopyrimidine nucleoside triphosphate + Formate (R05046, EC 3.5.4.16). Catalysed by GTP cyclohydrolase IA: folE.
3. 2,5-Diaminopyrimidine nucleoside triphosphate <=> 2,5-Diamino-6-(5'-triphosphoryl-3',4'-trihydroxy-2'-oxopentyl)-amino-4-oxopyrimidine (R05048, EC 3.5.4.16). Catalysed by GTP cyclohydrolase IA: folE.
4. 2,5-Diamino-6-(5'-triphosphoryl-3',4'-trihydroxy-2'-oxopentyl)-amino-4-oxopyrimidine => 7,8-Dihydroneopterin 3'-triphosphate. 7,8-Dihydroneopterin 3'-triphosphate + H2O <=> 2,5-Diamino-6-(5'-triphosphoryl-3',4'-trihydroxy-2'-oxopentyl)-amino-4-oxopyrimidine (R04639, EC 3.5.4.16). Catalysed by GTP cyclohydrolase IA: folE.
5. 7,8-Dihydroneopterin 3'-triphosphate => Dihydroneopterin phosphate. Reaction R04638.
6. Dihydroneopterin phosphate => 7,8-Dihydroneopterin. Reaction R04621.
- Alternative to steps 5-6: 7,8-Dihydroneopterin 3'-triphosphate => 7,8-Dihydroneopterin. 7,8-Dihydroneopterin 3'-triphosphate + 3 H2O <=> 7,8-Dihydroneopterin + 3 Orthophosphate (R04620, EC 3.1.3.1). Catalysed by alkaline phosphatase: phoB (G4P54_03150), G4P54_05010; alkaline phosphatase D: phoD (G4P54_01515).
7. 7,8-Dihydroneopterin => 6-(Hydroxymethyl)-7,8-dihydropterin. 7,8-Dihydroneopterin <=> Glycolaldehyde + 6-(Hydroxymethyl)-7,8-dihydropterin (R03504, EC 4.1.2.25). Catalysed by 7,8-dihydroneopterin aldolase/epimerase/oxygenase: folB (G4P54_00460).
8. 6-(Hydroxymethyl)-7,8-dihydropterin => 6-Hydroxymethyl-7,8-dihydropterin diphosphate. ATP + 6-(Hydroxymethyl)-7,8-dihydropterin <=> AMP + 6-Hydroxymethyl-7,8-dihydropterin diphosphate (R03503, EC 2.7.6.3). Catalysed by 2-amino-4-hydroxy-6-hydroxymethyldihydropteridine diphosphokinase: folK (G4P54_00465).
9. From the product of step 7: 6-(Hydroxymethyl)-7,8-dihydropterin => Dihydropteroate. 6-(Hydroxymethyl)-7,8-dihydropterin + 4-Aminobenzoate <=> Dihydropteroate + H2O (R03066, EC 2.5.1.15). Catalysed by dihydropteroate synthase: folP (G4P54_00455).
10. From the product of step 8: 6-Hydroxymethyl-7,8-dihydropterin diphosphate => Dihydropteroate. 6-Hydroxymethyl-7,8-dihydropterin diphosphate + 4-Aminobenzoate <=> Diphosphate + Dihydropteroate (R03067, EC 2.5.1.15). Catalysed by dihydropteroate synthase: folP.
11. Dihydropteroate => Dihydrofolate. ATP + Dihydropteroate + L-Glutamate <=> ADP + Orthophosphate + Dihydrofolate (R02237, EC 6.3.2.12, 6.3.2.17). Catalysed by dihydrofolate synthase / folylpolyglutamate synthase: G4P54_14305.
12. Dihydrofolate <=> Tetrahydrofolate. Tetrahydrofolate + NAD+ <=> Dihydrofolate + NADH + H+ (R00936, EC 1.5.1.3). Catalysed by dihydrofolate reductase: G4P54_11440. Alternatively: Tetrahydrofolate + NADP+ <=> Dihydrofolate + NADPH + H+ (R00939, EC 1.5.1.3). Catalysed by dihydrofolate reductase: G4P54_11440.

## Pyrimidine ribonucleotide biosynthesis, UMP => UDP/UTP,CDP/CTP (module M00052, complete in this genome)
1. UMP <=> UDP. ATP + UMP <=> ADP + UDP (R00158, EC 2.7.4.22). Catalysed by uridylate kinase: G4P54_08615.
2. UDP <=> UTP. ATP + UDP <=> ADP + UTP (R00156, EC 2.7.4.6). Catalysed by nucleoside-diphosphate kinase: ndk (G4P54_11905).
3. UTP => CTP. ATP + UTP + Ammonia <=> ADP + Orthophosphate + CTP (R00571, EC 6.3.4.2). Catalysed by CTP synthase: pyrG (G4P54_19155). Alternatively: ATP + UTP + L-Glutamine + H2O <=> ADP + Orthophosphate + CTP + L-Glutamate (R00573, EC 6.3.4.2). Catalysed by CTP synthase: pyrG.
4. CTP <=> CDP. ATP + CDP <=> ADP + CTP (R00570, EC 2.7.4.6). Catalysed by nucleoside-diphosphate kinase: ndk.

## NAD biosynthesis, aspartate => quinolinate => NAD (module M00115, complete in this genome)
1. L-Aspartate => Iminoaspartate. L-Aspartate + Oxygen <=> Iminoaspartate + Hydrogen peroxide (R00481, EC 1.4.3.16). Catalysed by L-aspartate oxidase: nadB (G4P54_14195).
2. Iminoaspartate => Quinolinate. Quinolinate + 2 H2O + Orthophosphate <=> Iminoaspartate + Glycerone phosphate (R04292, EC 2.5.1.72). Catalysed by quinolinate synthase: nadA (G4P54_14185).
3. Quinolinate => Nicotinate D-ribonucleotide. Nicotinate D-ribonucleotide + Diphosphate + CO2 <=> Quinolinate + 5-Phospho-alpha-D-ribose 1-diphosphate (R03348, EC 2.4.2.19). Catalysed by nicotinate-nucleotide pyrophosphorylase (carboxylating): nadC (G4P54_14190).
4. Nicotinate D-ribonucleotide => Deamino-NAD+. ATP + Nicotinate D-ribonucleotide <=> Diphosphate + Deamino-NAD+ (R03005, EC 2.7.7.18). Catalysed by nicotinate-nucleotide adenylyltransferase: G4P54_13410.
5. Deamino-NAD+ => NAD+. ATP + Deamino-NAD+ + Ammonia <=> AMP + Diphosphate + NAD+ (R00189, EC 6.3.1.5). Catalysed by NAD+ synthase: nadE (G4P54_01775).

## Pantothenate biosynthesis, valine/L-aspartate => pantothenate (module M00119, complete in this genome)
1. L-Valine <=> 3-Methyl-2-oxobutanoic acid. L-Valine + 2-Oxoglutarate <=> 3-Methyl-2-oxobutanoic acid + L-Glutamate (R01214, EC 2.6.1.42). Catalysed by branched-chain amino acid aminotransferase: G4P54_01415, G4P54_19840.
2. 3-Methyl-2-oxobutanoic acid => 2-Dehydropantoate. 5,10-Methylenetetrahydrofolate + 3-Methyl-2-oxobutanoic acid + H2O <=> Tetrahydrofolate + 2-Dehydropantoate (R01226, EC 2.1.2.11). Catalysed by 3-methyl-2-oxobutanoate hydroxymethyltransferase: panB (G4P54_11755).
3. 2-Dehydropantoate => (R)-Pantoate. (R)-Pantoate + NADP+ <=> 2-Dehydropantoate + NADPH + H+ (R02472, EC 1.1.1.169). Catalysed by 2-dehydropantoate 2-reductase: G4P54_07555, G4P54_07910.
4. New starting compound: L-Aspartate => beta-Alanine. L-Aspartate <=> beta-Alanine + CO2 (R00489, EC 4.1.1.11). Catalysed by aspartate 1-decarboxylase: panD (G4P54_11745).
5. (R)-Pantoate + beta-Alanine => Pantothenate. ATP + (R)-Pantoate + beta-Alanine <=> AMP + Diphosphate + Pantothenate (R02473, EC 6.3.2.1). Catalysed by pantoate--beta-alanine ligase: panC (G4P54_11750).

## Coenzyme A biosynthesis, pantothenate => CoA (module M00120, complete in this genome)
1. Pantothenate => D-4'-Phosphopantothenate. ATP + Pantothenate <=> ADP + D-4'-Phosphopantothenate (R03018, EC 2.7.1.33). Catalysed by type I pantothenate kinase: coaA (G4P54_12435); type III pantothenate kinase: G4P54_00420.
2. D-4'-Phosphopantothenate => (R)-4'-Phosphopantothenoyl-L-cysteine. CTP + D-4'-Phosphopantothenate + L-Cysteine <=> CMP + Diphosphate + (R)-4'-Phosphopantothenoyl-L-cysteine (R04231, EC 6.3.2.5). Catalysed by phosphopantothenoylcysteine decarboxylase / phosphopantothenate---cysteine ligase: coaBC (G4P54_08205).
3. (R)-4'-Phosphopantothenoyl-L-cysteine => Pantetheine 4'-phosphate. (R)-4'-Phosphopantothenoyl-L-cysteine <=> Pantetheine 4'-phosphate + CO2 (R03269, EC 4.1.1.36). Catalysed by phosphopantothenoylcysteine decarboxylase / phosphopantothenate---cysteine ligase: coaBC.
4. Pantetheine 4'-phosphate => Dephospho-CoA. ATP + Pantetheine 4'-phosphate <=> Diphosphate + Dephospho-CoA (R03035, EC 2.7.7.3). Catalysed by pantetheine-phosphate adenylyltransferase: coaD (G4P54_07865).
5. Dephospho-CoA => CoA. ATP + Dephospho-CoA <=> ADP + CoA (R00130, EC 2.7.1.24). Catalysed by dephospho-CoA kinase: G4P54_14805.

## Molybdenum cofactor biosynthesis, GTP => molybdenum cofactor (module M00880, complete in this genome)
1. GTP => (8S)-3',8-Cyclo-7,8-dihydroguanosine 5'-triphosphate. GTP + S-Adenosyl-L-methionine + Reduced acceptor <=> (8S)-3',8-Cyclo-7,8-dihydroguanosine 5'-triphosphate + 5'-Deoxyadenosine + L-Methionine + Acceptor (R09394, EC 4.1.99.22). Catalysed by GTP 3',8-cyclase: moaA (G4P54_18925).
2. (8S)-3',8-Cyclo-7,8-dihydroguanosine 5'-triphosphate => Precursor Z. (8S)-3',8-Cyclo-7,8-dihydroguanosine 5'-triphosphate + H2O <=> Precursor Z + Diphosphate (R11372, EC 4.6.1.17). Catalysed by cyclic pyranopterin monophosphate synthase: moaC (G4P54_03285).
3. Precursor Z => Molybdopterin. Precursor Z + 2 Thiocarboxy-[sulfur-carrier protein] <=> Molybdopterin + 2 Sulfur-carrier protein (R09395, EC 2.8.1.12). Catalysed by molybdopterin synthase catalytic subunit: G4P54_07485.
4. Molybdopterin => Adenylated molybdopterin. ATP + Molybdopterin <=> Diphosphate + Adenylated molybdopterin (R09726, EC 2.7.7.75). Catalysed by molybdopterin adenylyltransferase: G4P54_15010.
